One subsystem of 2676752.3 (emmamglass/bacterialvaginosis_interactions), a genome-scale metabolic model of Bifidobacteriaceae bacterium NR044: 3 reactions and 3 genes.
The model file names no subsystems; reactions are grouped by the subsystem or pathway that their identifiers have in BiGG, VMH, KEGG or MetaCyc, so a group may be only a fragment of its pathway.
Gene identifiers with a prefix, such as lagg:B0E33_10030, appear to be sequence matches in KEGG and can belong to other species.

1. Acylamide aminohydrolase, EC 3.5.1.4
   Benzamide + H2O => Benzoate + NH3  (cytosol)
   Genes: lagg:B0E33_10030 or vei:Veis_0353

2. nitrosobenzene:NADP+ oxidoreductase, EC 1.7.1.-
   Nitrobenzol + NADPH + H+ <=> Nitrosobenzene + H2O + NADP  (cytosol)
   Genes: ag:AAK26512

3. hydroxylaminobenzene:NADP+ oxidoreductase, EC 1.7.1.-
   NADPH + H+ + Nitrosobenzene <=> N-Hydroxyarylamine + NADP  (cytosol)
   Genes: ag:AAK26512

Subsystem: Aminobenzoate degradation